NaH1_transposed_filled_constrained (YahyaFarooqi/AntiGEM): Amino acids and related molecules
Organism: Bacillus subtilis subsp. subtilis str. 168
11 reactions and 12 genes.
The model file names no subsystems; reactions are grouped by the subsystem or pathway that their identifiers have in BiGG, VMH, KEGG or MetaCyc, so a group may be only a fragment of its pathway.

1. Tetrahydrodipicolinate acetyltransferase, EC 2.3.1.-, 2.3.1.89
   Acetyl-CoA + H2O + 2,3,4,5-Tetrahydrodipicolinate -> N Acetyl L 2 amino 6 oxopimelate + CoA  (cytosol)
   Genes: dapH

2. Acetyl L L diaminopimelate aminotransferase
   N Acetyl L 2 amino 6 oxopimelate + L-Glutamate -> N6 Acetyl LL 2 6 diaminopimelate + 2-Oxoglutarate  (cytosol)
   Genes: dapX

3. N6 acetyl LL 2 6 diaminoheptanedioate amidohydrolase
   N6 Acetyl LL 2 6 diaminopimelate + H2O -> LL-2,6-Diaminoheptanedioate + Acetate  (cytosol)
   Genes: dapI

4. Imidazole glycerol 3 phosphate synthase, EC 4.1.3.-, 2.4.2.-
   L-Glutamine + 5-[(5-phospho-1-deoxyribulos-1-ylamino)methylideneamino]-1-(5-phosphoribosyl)imidazole-4-carboxamide -> 5-Amino-1-(5-Phospho-D-ribosyl)imidazole-4-carboxamide + D-erythro-1-(Imidazol-4-yl)glycerol 3-phosphate + L-Glutamate + 2 H+  (cytosol)
   Genes: hisF

5. Imidazoleglycerol phosphate dehydratase, EC 4.2.1.19
   D-erythro-1-(Imidazol-4-yl)glycerol 3-phosphate + H+ -> H2O + 3-(Imidazol-4-yl)-2-oxopropyl phosphate  (cytosol)
   Genes: hisB

6. Histidinol phosphate transaminase, EC 2.6.1.9
   L-Glutamate + 3-(Imidazol-4-yl)-2-oxopropyl phosphate -> 2-Oxoglutarate + H+ + L-Histidinol phosphate  (cytosol)
   Genes: hisH or hisC

7. Ornithine transacetylase, EC 2.3.1.35
   N2-Acetyl-L-ornithine + L-Glutamate -> N-Acetyl-L-glutamate + L Ornithine  (cytosol)
   Genes: argJ

8. Ornithine carbamoyltransferase, EC 2.1.3.3
   Carbamoyl phosphate + L Ornithine -> L-Citrulline + H+ + Phosphate  (cytosol)
   Genes: argF

9. Dihydroxy acid dehydratase  2 3 dihydroxy 3 methylpentanoate
   (R)-2,3-Dihydroxy-3-methylpentanoate -> R 2 Oxo 3 methylpentanoate + H2O  (cytosol)
   Genes: ilvD

10. Isoleucine dehydrogenase, EC 1.4.1.20, 1.4.1.9
   R 2 Oxo 3 methylpentanoate + H+ + NADH + Ammonium -> H2O + L-Isoleucine + NAD+  (cytosol)
   Genes: bcd

11. Phosphoribosyl AMP cyclohydrolase, EC 3.5.4.19
   H2O + H+ + 1-(5-Phosphoribosyl)-AMP -> 1-(5-Phosphoribosyl)-5-[(5-phosphoribosylamino)methylideneamino]imidazole-4-carboxamide  (cytosol)
   Genes: hisIE